A KEGG organism pathway
Organism: Candidatus Mycalebacterium zealandia (Prokaryotes > Bacteria > Thermodesulfobacteriota > Mycalebacterium)
Genes are placed on KEGG's reference pathway by orthology. The organism may not use every step.
Only part of this genome's gene assignments is listed here. (part 1 of 3)

Reaction sequence 1 (genes listed for only part of it):
1) Acetyl-[acyl-carrier protein] + Malonyl-[acyl-carrier protein] <=> Acetoacetyl-[acp]. Acetyl-[acyl-carrier protein] + Malonyl-[acyl-carrier protein] <=> Acetoacetyl-[acp] + CO2 + Acyl-carrier protein (R04355, EC 2.3.1.179). Catalysed by 3-oxoacyl-[acyl-carrier-protein] synthase II: fabF (GKS04_03545).
2) Acetoacetyl-[acp] <=> (3R)-3-Hydroxybutanoyl-[acyl-carrier protein]. Reaction R04533.
3) (3R)-3-Hydroxybutanoyl-[acyl-carrier protein] <=> But-2-enoyl-[acyl-carrier protein]. (3R)-3-Hydroxybutanoyl-[acyl-carrier protein] <=> But-2-enoyl-[acyl-carrier protein] + H2O (R04428, EC 4.2.1.59). Catalysed by 3-hydroxyacyl-[acyl-carrier-protein] dehydratase: fabZ (GKS04_04065).
4) But-2-enoyl-[acyl-carrier protein] <=> Butyryl-[acp]. Reaction R04429 or R04430.
5) Butyryl-[acp] + Malonyl-[acyl-carrier protein] <=> 3-Oxohexanoyl-[acp]. Butyryl-[acp] + Malonyl-[acyl-carrier protein] <=> 3-Oxohexanoyl-[acp] + CO2 + Acyl-carrier protein (R04952, EC 2.3.1.179). Catalysed by 3-oxoacyl-[acyl-carrier-protein] synthase II: fabF.
6) 3-Oxohexanoyl-[acp] <=> (3R)-3-Hydroxyhexanoyl-[acyl-carrier protein]. Reaction R04953.
7) (3R)-3-Hydroxyhexanoyl-[acyl-carrier protein] <=> trans-Hex-2-enoyl-[acp]. (3R)-3-Hydroxyhexanoyl-[acyl-carrier protein] <=> trans-Hex-2-enoyl-[acp] + H2O (R04954, EC 4.2.1.59). Catalysed by 3-hydroxyacyl-[acyl-carrier-protein] dehydratase: fabZ.
8) trans-Hex-2-enoyl-[acp] <=> Hexanoyl-[acp]. Reaction R04955 or R04956.
9) Hexanoyl-[acp] + Malonyl-[acyl-carrier protein] <=> 3-Oxooctanoyl-[acp]. Hexanoyl-[acp] + Malonyl-[acyl-carrier protein] <=> 3-Oxooctanoyl-[acp] + CO2 + Acyl-carrier protein (R04957, EC 2.3.1.179). Catalysed by 3-oxoacyl-[acyl-carrier-protein] synthase II: fabF.
10) 3-Oxooctanoyl-[acp] <=> (3R)-3-Hydroxyoctanoyl-[acyl-carrier protein]. Reaction R04536.
11) (3R)-3-Hydroxyoctanoyl-[acyl-carrier protein] <=> trans-Oct-2-enoyl-[acp]. (3R)-3-Hydroxyoctanoyl-[acyl-carrier protein] <=> trans-Oct-2-enoyl-[acp] + H2O (R04537, EC 4.2.1.59). Catalysed by 3-hydroxyacyl-[acyl-carrier-protein] dehydratase: fabZ.
12) trans-Oct-2-enoyl-[acp] <=> Octanoyl-[acp]. Reaction R04958 or R04959.
13) Octanoyl-[acp] + Malonyl-[acyl-carrier protein] <=> 3-Oxodecanoyl-[acp]. Octanoyl-[acp] + Malonyl-[acyl-carrier protein] <=> 3-Oxodecanoyl-[acp] + CO2 + Acyl-carrier protein (R04960, EC 2.3.1.179). Catalysed by 3-oxoacyl-[acyl-carrier-protein] synthase II: fabF.
14) 3-Oxodecanoyl-[acp] <=> (3R)-3-Hydroxydecanoyl-[acyl-carrier protein]. Reaction R04534.
15) (3R)-3-Hydroxydecanoyl-[acyl-carrier protein] <=> trans-Dec-2-enoyl-[acp]. (3R)-3-Hydroxydecanoyl-[acyl-carrier protein] <=> trans-Dec-2-enoyl-[acp] + H2O (R04535, EC 4.2.1.59). Catalysed by 3-hydroxyacyl-[acyl-carrier-protein] dehydratase: fabZ.
16) trans-Dec-2-enoyl-[acp] <=> Decanoyl-[acp]. Reaction R04961 or R04962.
17) Decanoyl-[acp] + Malonyl-[acyl-carrier protein] <=> 3-Oxododecanoyl-[acp]. Decanoyl-[acp] + Malonyl-[acyl-carrier protein] <=> 3-Oxododecanoyl-[acp] + CO2 + Acyl-carrier protein (R04963, EC 2.3.1.179). Catalysed by 3-oxoacyl-[acyl-carrier-protein] synthase II: fabF.
18) 3-Oxododecanoyl-[acp] <=> (3R)-3-Hydroxydodecanoyl-[acyl-carrier protein]. Reaction R04964.
19) (3R)-3-Hydroxydodecanoyl-[acyl-carrier protein] <=> trans-Dodec-2-enoyl-[acp]. (3R)-3-Hydroxydodecanoyl-[acyl-carrier protein] <=> trans-Dodec-2-enoyl-[acp] + H2O (R04965, EC 4.2.1.59). Catalysed by 3-hydroxyacyl-[acyl-carrier-protein] dehydratase: fabZ.
20) trans-Dodec-2-enoyl-[acp] <=> Dodecanoyl-[acyl-carrier protein]. Reaction R04724 or R04725.
21) Dodecanoyl-[acyl-carrier protein] + Malonyl-[acyl-carrier protein] <=> 3-Oxotetradecanoyl-[acp]. Dodecanoyl-[acyl-carrier protein] + Malonyl-[acyl-carrier protein] <=> 3-Oxotetradecanoyl-[acp] + CO2 + Acyl-carrier protein (R04726, EC 2.3.1.179). Catalysed by 3-oxoacyl-[acyl-carrier-protein] synthase II: fabF.
22) 3-Oxotetradecanoyl-[acp] <=> (3R)-3-Hydroxytetradecanoyl-[acyl-carrier protein]. Reaction R04566.
23) (3R)-3-Hydroxytetradecanoyl-[acyl-carrier protein] <=> trans-Tetradec-2-enoyl-[acp]. (3R)-3-Hydroxytetradecanoyl-[acyl-carrier protein] <=> trans-Tetradec-2-enoyl-[acp] + H2O (R04568, EC 4.2.1.59). Catalysed by 3-hydroxyacyl-[acyl-carrier-protein] dehydratase: fabZ.
24) trans-Tetradec-2-enoyl-[acp] <=> Tetradecanoyl-[acp]. Reaction R04966 or R04967.
25) Tetradecanoyl-[acp] + Malonyl-[acyl-carrier protein] <=> 3-Oxohexadecanoyl-[acp]. Tetradecanoyl-[acp] + Malonyl-[acyl-carrier protein] <=> 3-Oxohexadecanoyl-[acp] + CO2 + Acyl-carrier protein (R04968, EC 2.3.1.179). Catalysed by 3-oxoacyl-[acyl-carrier-protein] synthase II: fabF.
26) 3-Oxohexadecanoyl-[acp] <=> (3R)-3-Hydroxypalmitoyl-[acyl-carrier protein]. Reaction R04543.
27) (3R)-3-Hydroxypalmitoyl-[acyl-carrier protein] <=> trans-Hexadec-2-enoyl-[acp]. (3R)-3-Hydroxypalmitoyl-[acyl-carrier protein] <=> trans-Hexadec-2-enoyl-[acp] + H2O (R04544, EC 4.2.1.59). Catalysed by 3-hydroxyacyl-[acyl-carrier-protein] dehydratase: fabZ.
28) trans-Hexadec-2-enoyl-[acp] <=> Hexadecanoyl-[acp]. Reaction R04969 or R04970.

Reaction sequence 2 (genes listed for only part of it):
1) Pyruvate <=> (S)-2-Acetolactate. (S)-2-Acetolactate + CO2 <=> 2 Pyruvate (R00226, EC 2.2.1.6). Catalysed by acetolactate synthase I/II/III large subunit: ilvB (GKS04_04930); acetolactate synthase I/III small subunit: ilvN (GKS04_04925).
2) (S)-2-Acetolactate <=> 3-Hydroxy-3-methyl-2-oxobutanoic acid (R05071, EC 1.1.1.86). Catalysed by ketol-acid reductoisomerase: ilvC (GKS04_04920).
3) 3-Hydroxy-3-methyl-2-oxobutanoic acid => (R)-2,3-Dihydroxy-3-methylbutanoate. (R)-2,3-Dihydroxy-3-methylbutanoate + NADP+ <=> 3-Hydroxy-3-methyl-2-oxobutanoic acid + NADPH + H+ (R04440, EC 1.1.1.86). Catalysed by ketol-acid reductoisomerase: ilvC.
* Alternative to steps 2-3: (S)-2-Acetolactate => (R)-2,3-Dihydroxy-3-methylbutanoate. (R)-2,3-Dihydroxy-3-methylbutanoate + NADP+ <=> (S)-2-Acetolactate + NADPH + H+ (R04439, EC 1.1.1.86). Catalysed by ketol-acid reductoisomerase: ilvC.
4) (R)-2,3-Dihydroxy-3-methylbutanoate <=> 3-Methyl-2-oxobutanoic acid. (R)-2,3-Dihydroxy-3-methylbutanoate <=> 3-Methyl-2-oxobutanoic acid + H2O (R04441, EC 4.2.1.9). Catalysed by dihydroxy-acid dehydratase: ilvD (GKS04_01860).
5) 3-Methyl-2-oxobutanoic acid <=> L-Valine. Reaction R01214.
6) New starting compound: 2-Oxobutanoate <=> (S)-2-Aceto-2-hydroxybutanoate. Pyruvate + 2-Oxobutanoate <=> (S)-2-Aceto-2-hydroxybutanoate + CO2 (R08648, EC 2.2.1.6). Catalysed by acetolactate synthase I/II/III large subunit: ilvB; acetolactate synthase I/III small subunit: ilvN.
7) (S)-2-Aceto-2-hydroxybutanoate <=> (R)-3-Hydroxy-3-methyl-2-oxopentanoate (R05069, EC 1.1.1.86). Catalysed by ketol-acid reductoisomerase: ilvC.
8) (R)-3-Hydroxy-3-methyl-2-oxopentanoate => (R)-2,3-Dihydroxy-3-methylpentanoate. (R)-2,3-Dihydroxy-3-methylpentanoate + NADP+ <=> (R)-3-Hydroxy-3-methyl-2-oxopentanoate + NADPH + H+ (R05068, EC 1.1.1.86). Catalysed by ketol-acid reductoisomerase: ilvC.
9) (R)-2,3-Dihydroxy-3-methylpentanoate <=> (S)-3-Methyl-2-oxopentanoic acid. (R)-2,3-Dihydroxy-3-methylpentanoate <=> (S)-3-Methyl-2-oxopentanoic acid + H2O (R05070, EC 4.2.1.9). Catalysed by dihydroxy-acid dehydratase: ilvD.
10) (S)-3-Methyl-2-oxopentanoic acid <=> L-Isoleucine. Reaction R02199.

Reaction sequence 3:
1) D-Fructose 6-phosphate <=> D-Glucosamine 6-phosphate. L-Glutamine + D-Fructose 6-phosphate <=> L-Glutamate + D-Glucosamine 6-phosphate (R00768, EC 2.6.1.16). Catalysed by glutamine---fructose-6-phosphate transaminase (isomerizing): glmS (GKS04_05465).
2) D-Glucosamine 6-phosphate <=> alpha-D-Glucosamine 1-phosphate. alpha-D-Glucosamine 1-phosphate <=> D-Glucosamine 6-phosphate (R02060, EC 5.4.2.10). Catalysed by phosphoglucosamine mutase: glmM (GKS04_04350).
3) alpha-D-Glucosamine 1-phosphate <=> N-Acetyl-alpha-D-glucosamine 1-phosphate. Acetyl-CoA + alpha-D-Glucosamine 1-phosphate <=> CoA + N-Acetyl-alpha-D-glucosamine 1-phosphate (R05332, EC 2.3.1.157). Catalysed by bifunctional UDP-N-acetylglucosamine pyrophosphorylase / glucosamine-1-phosphate N-acetyltransferase: glmU (GKS04_05460).
4) N-Acetyl-alpha-D-glucosamine 1-phosphate <=> UDP-N-acetyl-alpha-D-glucosamine. UTP + N-Acetyl-alpha-D-glucosamine 1-phosphate <=> Diphosphate + UDP-N-acetyl-alpha-D-glucosamine (R00416, EC 2.7.7.23). Catalysed by bifunctional UDP-N-acetylglucosamine pyrophosphorylase / glucosamine-1-phosphate N-acetyltransferase: glmU.
5) UDP-N-acetyl-alpha-D-glucosamine <=> UDP-N-acetyl-3-(1-carboxyvinyl)-D-glucosamine. Phosphoenolpyruvate + UDP-N-acetyl-alpha-D-glucosamine <=> UDP-N-acetyl-3-(1-carboxyvinyl)-D-glucosamine + Orthophosphate (R00660, EC 2.5.1.7). Catalysed by UDP-N-acetylglucosamine 1-carboxyvinyltransferase: murA (GKS04_01675).
6) UDP-N-acetyl-3-(1-carboxyvinyl)-D-glucosamine <=> UDP-N-acetylmuramate. UDP-N-acetylmuramate + NAD+ <=> UDP-N-acetyl-3-(1-carboxyvinyl)-D-glucosamine + NADH + H+ (R03191, EC 1.3.1.98). Catalysed by UDP-N-acetylmuramate dehydrogenase: murB (GKS04_00295). Alternatively: UDP-N-acetylmuramate + NADP+ <=> UDP-N-acetyl-3-(1-carboxyvinyl)-D-glucosamine + NADPH + H+ (R03192, EC 1.3.1.98). Catalysed by UDP-N-acetylmuramate dehydrogenase: murB.

Reaction sequence 4 (genes listed for only part of it):
1) 2-Oxoglutarate + Enzyme N6-(lipoyl)lysine => [Dihydrolipoyllysine-residue succinyltransferase] S-succinyldihydrolipoyllysine. Reaction R00621 then R03316 or R01700.
2) [Dihydrolipoyllysine-residue succinyltransferase] S-succinyldihydrolipoyllysine => Succinyl-CoA + Enzyme N6-(dihydrolipoyl)lysine. Succinyl-CoA + Enzyme N6-(dihydrolipoyl)lysine <=> CoA + [Dihydrolipoyllysine-residue succinyltransferase] S-succinyldihydrolipoyllysine (R02570, EC 2.3.1.61). Catalysed by 2-oxoglutarate dehydrogenase E2 component (dihydrolipoamide succinyltransferase): odhB (GKS04_05550).
3) Enzyme N6-(dihydrolipoyl)lysine <=> Enzyme N6-(lipoyl)lysine. Enzyme N6-(dihydrolipoyl)lysine + NAD+ <=> Enzyme N6-(lipoyl)lysine + NADH + H+ (R07618, EC 1.8.1.4). Catalysed by dihydrolipoyl dehydrogenase: lpdA (GKS04_03415).
4) Succinyl-CoA <=> Succinate. ATP + Succinate + CoA <=> ADP + Orthophosphate + Succinyl-CoA (R00405, EC 6.2.1.5). Catalysed by succinyl-CoA synthetase alpha subunit: sucD (GKS04_02635); succinyl-CoA synthetase beta subunit: sucC (GKS04_03505).
5) Succinate <=> Fumarate. Quinone + Succinate <=> Hydroquinone + Fumarate (R02164, EC 1.3.5.1). Catalysed by succinate dehydrogenase flavoprotein subunit: sdhA (GKS04_03515).
6) Fumarate <=> (S)-Malate. (S)-Malate <=> Fumarate + H2O (R01082, EC 4.2.1.2). Catalysed by fumarate hydratase, class II: GKS04_02990.
7) (S)-Malate <=> Oxaloacetate. (S)-Malate + NAD+ <=> Oxaloacetate + NADH + H+ (R00342, EC 1.1.1.37). Catalysed by malate dehydrogenase: mdh (GKS04_03525).

Reaction sequence 5:
1) D-Fructose 6-phosphate + D-Glyceraldehyde 3-phosphate <=> D-Erythrose 4-phosphate + D-Xylulose 5-phosphate (R01067, EC 2.2.1.1). Catalysed by transketolase: tkt (GKS04_02675).
2) D-Erythrose 4-phosphate + D-Fructose 6-phosphate <=> Sedoheptulose 7-phosphate + D-Glyceraldehyde 3-phosphate. Sedoheptulose 7-phosphate + D-Glyceraldehyde 3-phosphate <=> D-Erythrose 4-phosphate + D-Fructose 6-phosphate (R08575, EC 2.2.1.2). Catalysed by transaldolase: fsa (GKS04_03680).
3) Sedoheptulose 7-phosphate + D-Glyceraldehyde 3-phosphate <=> D-Ribose 5-phosphate + D-Xylulose 5-phosphate (R01641, EC 2.2.1.1). Catalysed by transketolase: tkt.
4) D-Xylulose 5-phosphate <=> D-Ribulose 5-phosphate. D-Ribulose 5-phosphate <=> D-Xylulose 5-phosphate (R01529, EC 5.1.3.1). Catalysed by ribulose-phosphate 3-epimerase: rpe (GKS04_04380).
5) D-Ribulose 5-phosphate <=> D-Ribose 5-phosphate. D-Ribose 5-phosphate <=> D-Ribulose 5-phosphate (R01056, EC 5.3.1.6). Catalysed by ribose 5-phosphate isomerase A: rpiA (GKS04_02665).

Reaction sequence 6:
1) Glycine + Lipoylprotein <=> [Protein]-S8-aminomethyldihydrolipoyllysine + CO2 (R03425, EC 1.4.4.2). Catalysed by glycine cleavage system P protein (glycine dehydrogenase): gcvP (GKS04_02140).
2) [Protein]-S8-aminomethyldihydrolipoyllysine + Tetrahydrofolate <=> Dihydrolipoylprotein + 5,10-Methylenetetrahydrofolate + Ammonia (R04125, EC 2.1.2.10). Catalysed by glycine cleavage system T protein (aminomethyltransferase): gcvT (GKS04_02130).
3) Dihydrolipoylprotein <=> Lipoylprotein. Dihydrolipoylprotein + NAD+ <=> Lipoylprotein + NADH + H+ (R03815, EC 1.8.1.4). Catalysed by dihydrolipoyl dehydrogenase: lpdA.
4) From the substrate of step 2: Glycine + Tetrahydrofolate <=> Ammonia + 5,10-Methylenetetrahydrofolate. Glycine + Tetrahydrofolate + NAD+ <=> 5,10-Methylenetetrahydrofolate + Ammonia + CO2 + NADH + H+ (R01221, EC 1.4.1.27). Catalysed by glycine cleavage system P protein (glycine dehydrogenase): gcvP; dihydrolipoyl dehydrogenase: lpdA; glycine cleavage system T protein (aminomethyltransferase): gcvT; glycine cleavage system H protein: gcvH (GKS04_02135).

Reaction sequence 7:
1) Octanoyl-[acp] <=> [Lipoyl-carrier protein E2]-N6-octanoyl-L-lysine. Octanoyl-[acp] + Lipoyl-carrier protein E2 <=> [Lipoyl-carrier protein E2]-N6-octanoyl-L-lysine + Acyl-carrier protein (R12427, EC 2.3.1.181). Catalysed by lipoyl(octanoyl) transferase: lipB (GKS04_03420).
2) [Lipoyl-carrier protein E2]-N6-octanoyl-L-lysine <=> Enzyme N6-(dihydrolipoyl)lysine. [Lipoyl-carrier protein E2]-N6-octanoyl-L-lysine + [Fe-S] cluster scaffold protein carrying a [4Fe-4S]2+ cluster + 2 S-Adenosyl-L-methionine + 2 Reduced [2Fe-2S] ferredoxin + 8 H+ <=> Enzyme N6-(dihydrolipoyl)lysine + [Fe-S] cluster scaffold protein + 2 Hydrogen sulfide + 4 Fe2+ + 2 L-Methionine + 2 5'-Deoxyadenosine + 2 Oxidized [2Fe-2S] ferredoxin (R12423, EC 2.8.1.8). Catalysed by lipoyl synthase: lipA (GKS04_01285).
3) From the substrate of step 1: Octanoyl-[acp] <=> [Glycine cleavage system H]-N6-octanoyl-L-lysine. Octanoyl-[acp] + Glycine cleavage system H <=> [Glycine cleavage system H]-N6-octanoyl-L-lysine + Acyl-carrier protein (R12428, EC 2.3.1.181). Catalysed by lipoyl(octanoyl) transferase: lipB.
4) [Glycine cleavage system H]-N6-octanoyl-L-lysine <=> Dihydrolipoylprotein. [Glycine cleavage system H]-N6-octanoyl-L-lysine + [Fe-S] cluster scaffold protein carrying a [4Fe-4S]2+ cluster + 2 S-Adenosyl-L-methionine + 2 Reduced [2Fe-2S] ferredoxin + 8 H+ <=> Dihydrolipoylprotein + [Fe-S] cluster scaffold protein + 2 Hydrogen sulfide + 4 Fe2+ + 2 L-Methionine + 2 5'-Deoxyadenosine + 2 Oxidized [2Fe-2S] ferredoxin (R12424, EC 2.8.1.8). Catalysed by lipoyl synthase: lipA.

Reaction sequence 8 (genes listed for only part of it):
1) L-Glutamate <=> N-Acetyl-L-glutamate. Acetyl-CoA + L-Glutamate <=> CoA + N-Acetyl-L-glutamate (R00259, EC 2.3.1.1). Catalysed by glutamate N-acetyltransferase / amino-acid N-acetyltransferase: argJ (GKS04_04290).
2) N-Acetyl-L-glutamate <=> N-Acetyl-L-glutamate 5-phosphate. ATP + N-Acetyl-L-glutamate <=> ADP + N-Acetyl-L-glutamate 5-phosphate (R02649, EC 2.7.2.8). Catalysed by acetylglutamate kinase: argB (GKS04_02585).
3) N-Acetyl-L-glutamate 5-phosphate <=> N-Acetyl-L-glutamate 5-semialdehyde. Reaction R03443.
4) N-Acetyl-L-glutamate 5-semialdehyde <=> N-Acetylornithine. Reaction R02283.
5) N-Acetylornithine <=> L-Ornithine. N-Acetylornithine + L-Glutamate <=> L-Ornithine + N-Acetyl-L-glutamate (R02282, EC 2.3.1.35). Catalysed by glutamate N-acetyltransferase / amino-acid N-acetyltransferase: argJ.

Reaction sequence 9 (genes listed for only part of it):
1) Oxaloacetate + Acetyl-CoA <=> Citrate. Reaction R00351.
2) Citrate <=> Isocitrate. Citrate <=> cis-Aconitate + H2O (R01325, EC 4.2.1.3). Catalysed by aconitate hydratase A / 2-methylisocitrate dehydratase: acnA (GKS04_03540). Then: Isocitrate <=> cis-Aconitate + H2O (R01900, EC 4.2.1.3). Catalysed by aconitate hydratase A / 2-methylisocitrate dehydratase: acnA. Alternatively: Citrate <=> Isocitrate (R01324, EC 4.2.1.3). Catalysed by aconitate hydratase A / 2-methylisocitrate dehydratase: acnA.
3) Isocitrate <=> 2-Oxoglutarate. Reaction R01899 then R00268 or R00267 or R00709.

Reaction sequence 10 (genes listed for only part of it):
1) Pantothenate <=> D-4'-Phosphopantothenate. Reaction R03018.
2) D-4'-Phosphopantothenate <=> (R)-4'-Phosphopantothenoyl-L-cysteine. CTP + D-4'-Phosphopantothenate + L-Cysteine <=> CMP + Diphosphate + (R)-4'-Phosphopantothenoyl-L-cysteine (R04231, EC 6.3.2.5). Catalysed by phosphopantothenoylcysteine decarboxylase / phosphopantothenate---cysteine ligase: coaBC (GKS04_01855).
3) (R)-4'-Phosphopantothenoyl-L-cysteine <=> Pantetheine 4'-phosphate. (R)-4'-Phosphopantothenoyl-L-cysteine <=> Pantetheine 4'-phosphate + CO2 (R03269, EC 4.1.1.36). Catalysed by phosphopantothenoylcysteine decarboxylase / phosphopantothenate---cysteine ligase: coaBC.
4) Pantetheine 4'-phosphate <=> Dephospho-CoA. ATP + Pantetheine 4'-phosphate <=> Diphosphate + Dephospho-CoA (R03035, EC 2.7.7.3). Catalysed by pantetheine-phosphate adenylyltransferase: coaD (GKS04_04745).
5) Dephospho-CoA <=> CoA. Reaction R00130.

Reaction sequence 11 (genes listed for only part of it):
1) 3-Methyl-2-oxobutanoic acid + Acetyl-CoA <=> alpha-Isopropylmalate. Reaction R01213.
2) alpha-Isopropylmalate => (2R,3S)-3-Isopropylmalate. alpha-Isopropylmalate <=> 2-Isopropylmaleate + H2O (R03968, EC 4.2.1.33). Catalysed by 3-isopropylmalate/(R)-2-methylmalate dehydratase large subunit: leuC (GKS04_05605); 3-isopropylmalate/(R)-2-methylmalate dehydratase small subunit: leuD (GKS04_05610). Then: (2R,3S)-3-Isopropylmalate <=> 2-Isopropylmaleate + H2O (R04001, EC 4.2.1.33). Catalysed by 3-isopropylmalate/(R)-2-methylmalate dehydratase large subunit: leuC; 3-isopropylmalate/(R)-2-methylmalate dehydratase small subunit: leuD.
3) (2R,3S)-3-Isopropylmalate <=> 4-Methyl-2-oxopentanoate. (2R,3S)-3-Isopropylmalate + NAD+ <=> (2S)-2-Isopropyl-3-oxosuccinate + NADH + H+ (R04426, EC 1.1.1.85). Catalysed by 3-isopropylmalate dehydrogenase: leuB (GKS04_02155). Then: 4-Methyl-2-oxopentanoate + CO2 <=> (2S)-2-Isopropyl-3-oxosuccinate (R01652). Non-enzymatic.

Reaction sequence 12:
1) Phosphatidylethanolamine <=> Phosphatidyl-N-methylethanolamine. S-Adenosyl-L-methionine + Phosphatidylethanolamine <=> S-Adenosyl-L-homocysteine + Phosphatidyl-N-methylethanolamine (R02056, EC 2.1.1.17). Catalysed by phosphatidylethanolamine/phosphatidyl-N-methylethanolamine N-methyltransferase: GKS04_00635.
2) Phosphatidyl-N-methylethanolamine <=> Phosphatidyl-N-dimethylethanolamine. S-Adenosyl-L-methionine + Phosphatidyl-N-methylethanolamine <=> S-Adenosyl-L-homocysteine + Phosphatidyl-N-dimethylethanolamine (R03424, EC 2.1.1.71). Catalysed by phosphatidylethanolamine/phosphatidyl-N-methylethanolamine N-methyltransferase: GKS04_00635.
3) Phosphatidyl-N-dimethylethanolamine <=> Phosphatidylcholine. S-Adenosyl-L-methionine + Phosphatidyl-N-dimethylethanolamine <=> S-Adenosyl-L-homocysteine + Phosphatidylcholine (R01320, EC 2.1.1.71). Catalysed by phosphatidylethanolamine/phosphatidyl-N-methylethanolamine N-methyltransferase: GKS04_00635.

Reaction sequence 13 (genes listed for only part of it):
1) Glycine + NAD+ <=> ADP-5-ethyl-4-methylthiazole-2-carboxylate. Reaction R12026.
2) ADP-5-ethyl-4-methylthiazole-2-carboxylate <=> 2-(2-Carboxy-4-methylthiazol-5-yl)ethyl phosphate. Reaction R10711.
3) New starting compound: Aminoimidazole ribotide <=> 4-Amino-2-methyl-5-(phosphooxymethyl)pyrimidine. Aminoimidazole ribotide + S-Adenosyl-L-methionine <=> 4-Amino-2-methyl-5-(phosphooxymethyl)pyrimidine + 5'-Deoxyadenosine + L-Methionine + Formate + CO (R03472, EC 4.1.99.17). Catalysed by phosphomethylpyrimidine synthase: thiC (GKS04_04645).
4) 4-Amino-2-methyl-5-(phosphooxymethyl)pyrimidine <=> 4-Amino-5-hydroxymethyl-2-methylpyrimidine diphosphate. ATP + 4-Amino-2-methyl-5-(phosphooxymethyl)pyrimidine <=> ADP + 4-Amino-5-hydroxymethyl-2-methylpyrimidine diphosphate (R04509, EC 2.7.4.7). Catalysed by hydroxymethylpyrimidine/phosphomethylpyrimidine kinase: thiD (GKS04_01185).
5) 4-Amino-5-hydroxymethyl-2-methylpyrimidine diphosphate + 2-(2-Carboxy-4-methylthiazol-5-yl)ethyl phosphate <=> Thiamin monophosphate. Reaction R10712.
6) Thiamin monophosphate <=> Thiamin diphosphate. ATP + Thiamin monophosphate <=> ADP + Thiamin diphosphate (R00617, EC 2.7.4.16). Catalysed by thiamine-monophosphate kinase: thiL (GKS04_01030).

Reaction sequence 14:
1) L-Glutamate <=> gamma-L-Glutamyl-L-cysteine. ATP + L-Glutamate + L-Cysteine <=> ADP + Orthophosphate + gamma-L-Glutamyl-L-cysteine (R00894, EC 6.3.2.2). Catalysed by glutamate---cysteine ligase: gshA (GKS04_01455).
2) gamma-L-Glutamyl-L-cysteine <=> Glutathione. ATP + gamma-L-Glutamyl-L-cysteine + Glycine <=> ADP + Orthophosphate + Glutathione (R00497, EC 6.3.2.3). Catalysed by glutathione synthase: gshB (GKS04_03250).

Reaction sequence 15 (genes listed for only part of it):
1) L-Glutamate <=> L-Glutamyl 5-phosphate. ATP + L-Glutamate <=> ADP + L-Glutamyl 5-phosphate (R00239, EC 2.7.2.11). Catalysed by glutamate 5-kinase: proB (GKS04_04710).
2) L-Glutamyl 5-phosphate <=> L-Glutamate 5-semialdehyde. Reaction R03313.
3) L-Glutamate 5-semialdehyde <=> (S)-1-Pyrroline-5-carboxylate. L-Glutamate 5-semialdehyde <=> (S)-1-Pyrroline-5-carboxylate + H2O (R03314). Non-enzymatic.
4) (S)-1-Pyrroline-5-carboxylate <=> L-Proline. L-Proline + NADP+ <=> (S)-1-Pyrroline-5-carboxylate + NADPH + H+ (R01251, EC 1.5.1.2). Catalysed by pyrroline-5-carboxylate reductase: proC (GKS04_01690).

Reaction sequence 16 (genes listed for only part of it):
1) 5-Phospho-alpha-D-ribose 1-diphosphate <=> 1-(5-Phospho-D-ribosyl)-ATP. Reaction R01071.
2) 1-(5-Phospho-D-ribosyl)-ATP <=> Phosphoribosyl-AMP. 1-(5-Phospho-D-ribosyl)-ATP + H2O <=> Phosphoribosyl-AMP + Diphosphate (R04035, EC 3.6.1.31). Catalysed by phosphoribosyl-AMP cyclohydrolase / phosphoribosyl-ATP pyrophosphohydrolase: GKS04_05435.
3) Phosphoribosyl-AMP <=> 5-(5-Phospho-D-ribosylaminoformimino)-1-(5-phosphoribosyl)-imidazole-4-carboxamide. Phosphoribosyl-AMP + H2O <=> 5-(5-Phospho-D-ribosylaminoformimino)-1-(5-phosphoribosyl)-imidazole-4-carboxamide (R04037, EC 3.5.4.19). Catalysed by phosphoribosyl-AMP cyclohydrolase / phosphoribosyl-ATP pyrophosphohydrolase: GKS04_05435.
4) 5-(5-Phospho-D-ribosylaminoformimino)-1-(5-phosphoribosyl)-imidazole-4-carboxamide <=> N-(5'-Phospho-D-1'-ribulosylformimino)-5-amino-1-(5''-phospho-D-ribosyl)-4-imidazolecarboxamide (R04640, EC 5.3.1.16). Catalysed by phosphoribosylformimino-5-aminoimidazole carboxamide ribotide isomerase: hisA (GKS04_02435).
5) N-(5'-Phospho-D-1'-ribulosylformimino)-5-amino-1-(5''-phospho-D-ribosyl)-4-imidazolecarboxamide <=> D-erythro-1-(Imidazol-4-yl)glycerol 3-phosphate. N-(5'-Phospho-D-1'-ribulosylformimino)-5-amino-1-(5''-phospho-D-ribosyl)-4-imidazolecarboxamide + L-Glutamine <=> D-erythro-1-(Imidazol-4-yl)glycerol 3-phosphate + 1-(5'-Phosphoribosyl)-5-amino-4-imidazolecarboxamide + L-Glutamate (R04558, EC 4.3.2.10). Catalysed by imidazole glycerol-phosphate synthase subunit HisF: hisF (GKS04_02430); imidazole glycerol-phosphate synthase subunit HisH: hisH (GKS04_00960).
6) D-erythro-1-(Imidazol-4-yl)glycerol 3-phosphate <=> 3-(Imidazol-4-yl)-2-oxopropyl phosphate. D-erythro-1-(Imidazol-4-yl)glycerol 3-phosphate <=> 3-(Imidazol-4-yl)-2-oxopropyl phosphate + H2O (R03457, EC 4.2.1.19). Catalysed by imidazoleglycerol-phosphate dehydratase: hisB (GKS04_00965).
7) 3-(Imidazol-4-yl)-2-oxopropyl phosphate <=> L-Histidinol phosphate. Reaction R03243.
8) L-Histidinol phosphate <=> L-Histidinol. Reaction R03013.
9) L-Histidinol <=> L-Histidinal. L-Histidinol + NAD+ <=> L-Histidinal + NADH + H+ (R03012, EC 1.1.1.23). Catalysed by histidinol dehydrogenase: hisD (GKS04_04555).
10) L-Histidinal <=> L-Histidine. L-Histidinal + H2O + NAD+ <=> L-Histidine + NADH + H+ (R01163, EC 1.1.1.23). Catalysed by histidinol dehydrogenase: hisD.

Reaction sequence 17 (genes listed for only part of it):
1) L-Glutamate <=> L-Glutamyl-tRNA(Glu). Reaction R05578.
2) L-Glutamyl-tRNA(Glu) <=> (S)-4-Amino-5-oxopentanoate. Reaction R04109.
3) (S)-4-Amino-5-oxopentanoate <=> 5-Aminolevulinate. 5-Aminolevulinate <=> (S)-4-Amino-5-oxopentanoate (R02272, EC 5.4.3.8). Catalysed by glutamate-1-semialdehyde 2,1-aminomutase: hemL (GKS04_00110).
4) 5-Aminolevulinate <=> Porphobilinogen. 2 5-Aminolevulinate <=> Porphobilinogen + 2 H2O (R00036, EC 4.2.1.24). Catalysed by porphobilinogen synthase: hemB (GKS04_04460).
5) Porphobilinogen <=> Hydroxymethylbilane. 4 Porphobilinogen + H2O <=> Hydroxymethylbilane + 4 Ammonia (R00084, EC 2.5.1.61). Catalysed by hydroxymethylbilane synthase: hemC (GKS04_03700).
6) Hydroxymethylbilane <=> Uroporphyrinogen III. Hydroxymethylbilane <=> Uroporphyrinogen III + H2O (R03165, EC 4.2.1.75). Catalysed by uroporphyrinogen III methyltransferase / synthase: cobA (GKS04_02730).
7) Uroporphyrinogen III <=> Coproporphyrinogen III. Uroporphyrinogen III <=> Coproporphyrinogen III + 4 CO2 (R03197, EC 4.1.1.37). Catalysed by uroporphyrinogen decarboxylase: hemE (GKS04_03310).
8) Coproporphyrinogen III <=> Protoporphyrinogen IX. Reaction R03220 or R06895.
9) Protoporphyrinogen IX <=> Protoporphyrin. Protoporphyrinogen IX + 3 Oxygen <=> Protoporphyrin + 3 Hydrogen peroxide (R03222, EC 1.3.3.4). Catalysed by protoporphyrinogen/coproporphyrinogen III oxidase: hemG (GKS04_03320).
10) Protoporphyrin <=> Heme. Protoporphyrin + Fe2+ <=> Heme + 2 H+ (R00310, EC 4.98.1.1). Catalysed by protoporphyrin/coproporphyrin ferrochelatase: hemH (GKS04_03315).

This pathway is Metabolic pathways - Candidatus Mycalebacterium zealandia.
KEGG pathway mzl01100
Class: Pathway map
